One subsystem of Bacteroides_40 (cgj-tang/MAMBO_MCMC_run), a genome-scale metabolic model of an organism or community that the file does not name: 8 reactions and 12 genes.
The model file names no subsystems; reactions are grouped by the subsystem or pathway that their identifiers have in BiGG, VMH, KEGG or MetaCyc, so a group may be only a fragment of its pathway.

1. D-Galacturonate ketol-isomerase, EC 5.3.1.12
   D-Galacturonate <-> D-Tagaturonate  (cytosol_0)
   Genes: kb|g.1650.peg.4127

2. D-mannonate hydro-lyase, EC 4.2.1.8
   D-Mannonate -> H2O + 2-keto-3-deoxygluconate  (cytosol_0)
   Genes: kb|g.1650.peg.1983

3. D-Mannonate:NAD+ 5-oxidoreductase, EC 1.1.1.57
   NAD + D-Mannonate <-> NADH + H+ + D-Fructuronate  (cytosol_0)
   Genes: kb|g.1650.peg.1114

4. D-Glucuronate ketol-isomerase, EC 5.3.1.12
   Glucuronate <-> D-Fructuronate  (cytosol_0)
   Genes: kb|g.1650.peg.4127

5. D-Xylose ketol-isomerase, EC 5.3.1.5
   Xylose <-> D-Lyxulose  (cytosol_0)
   Genes: kb|g.1650.peg.4081

6. ATP:D-xylulose 5-phosphotransferase, EC 2.7.1.17
   ATP + D-Lyxulose <-> ADP + D-Xylulose5-phosphate  (cytosol_0)
   Genes: kb|g.1650.peg.4070

7. UTP:alpha-D-glucose-1-phosphate uridylyltransferase, EC 2.7.7.9
   UTP + Glucose-1-phosphate -> PPi + UDP-glucose  (cytosol_0)
   Genes: unknown gene

8. UDPglucose:NAD+ oxidoreductase, EC 1.1.1.22
   H2O + 2 NAD + UDP-glucose <-> 2 NADH + 3 H+ + UDPglucuronate  (cytosol_0)
   Genes: (kb|g.1650.peg.4219) or (kb|g.1650.peg.1871) or (kb|g.1650.peg.3203) or (kb|g.1650.peg.3667) or (kb|g.1650.peg.4155) or (kb|g.1650.peg.513) or (kb|g.1650.peg.3629)

Genes: kb|g.1650.peg.4070, kb|g.1650.peg.4127, kb|g.1650.peg.1983, kb|g.1650.peg.1114, kb|g.1650.peg.4081, kb|g.1650.peg.4219, kb|g.1650.peg.1871, kb|g.1650.peg.3203, kb|g.1650.peg.3667, kb|g.1650.peg.4155, kb|g.1650.peg.513, kb|g.1650.peg.3629

Subsystem: Pentose and glucuronate interconversions